Glyoxylate and dicarboxylate metabolism in Pyrococcus furiosus (strain ATCC 43587 / DSM 3638 / JCM 8422 / Vc1)
Subsystem of Path2Models BMID000000141276, a genome-scale metabolic model of Pyrococcus furiosus (strain ATCC 43587 / DSM 3638 / JCM 8422 / Vc1). It holds 19 reactions and 13 genes.
The model assigns no subsystems; reactions are grouped by the KEGG pathway of their KEGG reaction, so a group may be only a fragment of its pathway. Arrows are two-way because the pipeline did not curate directions.

1. isocitrate hydro-lyase (cis-aconitate-forming), EC 4.2.1.3
   H2O + cis-aconitate(3-) ⇌ isocitrate(3-)  (intracellular)
   Genes: acnA

2. citrate hydro-lyase (cis-aconitate-forming), EC 4.2.1.3, 4.2.1.4
   H2O + cis-aconitate(3-) ⇌ citrate  (intracellular)
   Genes: acnA

3. acetyl-CoA:oxaloacetate C-acetyltransferase (thioester-hydrolysing), EC 2.3.3.1, 2.3.3.3, 4.1.3.7
   H2O + acetyl-CoA(4-) + oxaloacetate ⇌ H(+) + CoA + citrate  (intracellular)
   Genes: gltA

4. Acetyl-CoA:acetyl-CoA C-acetyltransferase, EC 2.3.1.16, 2.3.1.9
   CoA + acetoacetyl-CoA(4-) ⇌ 2 acetyl-CoA(4-)  (intracellular)
   Genes: PF_RS04890

5. L-Glutamate:ammonia ligase (ADP-forming), EC 6.3.1.2
   H(+) + L-glutamine zwitterion + ADP + phosphate ⇌ NH4(+) + ATP + L-glutamate  (intracellular)
   Genes: glnA

6. glycine synthase, EC 1.4.4.2, 1.8.1.4, 2.1.2.10
   glycine + (6S)-5,6,7,8-tetrahydrofolate + NAD(+) ⇌ NADH(2-) + CO(2) + NH4(+) + (6R)-5,10-methylenetetrahydrofolate  (intracellular)
   Genes: gcvH or gcvT

7. Formate:NAD+ oxidoreductase, EC 1.2.1.2
   formate + NAD(+) ⇌ NADH(2-) + CO(2)  (intracellular)
   Genes: fdhF

8. Glycolate:NAD+ oxidoreductase, EC 1.1.1.26, 1.1.1.29, 1.1.1.79
   H(+) + NADH(2-) + glyoxylate ⇌ glycolate + NAD(+)  (intracellular)
   Genes: gyaR

9. glycolate:NADP+ oxidoreductase, EC 1.1.1.26, 1.1.1.79
   H(+) + NADPH + glyoxylate ⇌ glycolate + NADP(+)  (intracellular)
   Genes: gyaR

10. Glycolate:oxygen 2-oxidoreductase, EC 1.1.3.-, 1.1.3.15
   hydrogen peroxide + glyoxylate ⇌ glycolate + dioxygen  (intracellular)
   Genes: gyaR

11. glycolate:acceptor 2-oxidoreductase, EC 1.1.99.14
   AH2 + glyoxylate ⇌ glycolate + an oxidized electron acceptor  (intracellular)
   Genes: gyaR

12. D-Ribulose 1,5-bisphosphate oxygenase, EC 4.1.1.-, 4.1.1.39
   2 H(+) + 3-phospho-D-glycerate + 2-phosphonatoglycolate(3-) ⇌ D-ribulose 1,5-bisphosphate(4-) + dioxygen  (intracellular)
   Genes: rbcL

13. D-Glycerate:NADP+ 2-oxidoreductase, EC 1.1.1.79, 1.1.1.81, 1.1.1.92
   H(+) + 3-hydroxypyruvate + NADPH ⇌ D-glycerate + NADP(+)  (intracellular)
   Genes: gyaR

14. D-Glycerate:NAD+ 2-oxidoreductase, EC 1.1.1.26, 1.1.1.29, 1.1.1.79, 1.1.1.81
   H(+) + NADH(2-) + 3-hydroxypyruvate ⇌ D-glycerate + NAD(+)  (intracellular)
   Genes: gyaR

15. 5,10-Methylenetetrahydrofolate:glycine hydroxymethyltransferase, EC 2.1.2.1
   (6R)-5,10-methylenetetrahydrofolate + H2O + glycine ⇌ L-serine + (6S)-5,6,7,8-tetrahydrofolate  (intracellular)
   Genes: glyA or gcvT

16. L-Serine:glyoxylate aminotransferase, EC 2.6.1.45
   L-serine + glyoxylate ⇌ glycine + 3-hydroxypyruvate  (intracellular)
   Genes: glyA

17. (R)-Methylmalonyl-CoA CoA-carbonylmutase, EC 5.4.99.2
   succinyl-CoA(5-) ⇌ (R)-methylmalonyl-CoA(5-)  (intracellular)
   Genes: PF_RS07400 or PF_RS09830

18. Methylmalonyl-CoA epimerase, EC 5.1.99.1
   (R)-methylmalonyl-CoA(5-) ⇌ (S)-methylmalonyl-CoA(5-)  (intracellular)
   Genes: mce

19. (2S)-ethylmalonyl-CoA epimerase, EC 5.1.99.1
   (2S)-ethylmalonyl-CoA ⇌ (S)-ethylmalonyl-CoA  (intracellular)
   Genes: mce

Genes: acnA, gltA, PF_RS04890, glnA, glyA, gcvT, PF_RS07400, PF_RS09830, mce, gyaR, fdhF, rbcL, gcvH